Model Exported from COBRA Toolbox (emilpaulitz/PCM): oxylipin metabolism
Organism: an organism or community that the file does not name
7 reactions and 7 genes.

1. 13-lipoperoxidase (LOX_h_EXP_1), EC 1.13.11.12
   O2, oxygen [chloroplast] + [FA0101] FA 18:3(9Z,12Z,15Z) [chloroplastMembrane] + 0.381432 prot_G00110 [chloroplast] → [FA0200] FA 18:3;O2 [(9Z,11E,15Z)-(13S)-Hydroperoxyoctadeca-9,11,15-trienoate] [chloroplastMembrane]
   Genes: ATAre_6_1G59650
   Rhea 34495, 34496; KEGG R07869; MetaNetX MNXR111452

2. Allene oxide synthase (AOS_h), EC 4.2.1.92
   [FA0200] FA 18:3;O2 [(9Z,11E,15Z)-(13S)-Hydroperoxyoctadeca-9,11,15-trienoate] [chloroplastMembrane] + 0.0252128 prot_G01343 [chloroplast] → [FA0200] FA 18:4;O [(9Z)-(13S)-12,13-Epoxyoctadeca-9,11,15-trienoate] [chloroplastMembrane] + H2O, water [chloroplast]
   Genes: ATAre_6_5G41410
   Rhea 24072, 24073; KEGG R07863; MetaNetX MNXR139566

3. Allene oxide cyclase (AOX_h_EXP_1), EC 5.3.99.6
   [FA0200] FA 18:4;O [(9Z)-(13S)-12,13-Epoxyoctadeca-9,11,15-trienoate] [chloroplastMembrane] + 0.0862074 prot_G00667 [chloroplast] → [FA0201] FA 18:4;O [(15Z)-12-Oxophyto-10,15-dienoate] [chloroplastMembrane]
   Genes: ATAre_6_3G34550
   KEGG R03402; MetaNetX MNXR139192

4. Allene oxide cyclase (AOX_h_EXP_2), EC 5.3.99.6
   [FA0200] FA 18:4;O [(9Z)-(13S)-12,13-Epoxyoctadeca-9,11,15-trienoate] [chloroplastMembrane] + 0.0854074 prot_G00926 [chloroplast] → [FA0201] FA 18:4;O [(15Z)-12-Oxophyto-10,15-dienoate] [chloroplastMembrane]
   Genes: ATAre_6_3G34560
   KEGG R03402; MetaNetX MNXR139192

5. Allene oxide cyclase (AOX_h_EXP_3), EC 5.3.99.6
   [FA0200] FA 18:4;O [(9Z)-(13S)-12,13-Epoxyoctadeca-9,11,15-trienoate] [chloroplastMembrane] + 0.0878963 prot_G00777 [chloroplast] → [FA0201] FA 18:4;O [(15Z)-12-Oxophyto-10,15-dienoate] [chloroplastMembrane]
   Genes: ATAre_6_3G34570
   KEGG R03402; MetaNetX MNXR139192

6. 13-lipoperoxidase (LOX_h_EXP_2), EC 1.13.11.12
   O2, oxygen [chloroplast] + [FA0101] FA 18:3(9Z,12Z,15Z) [chloroplastMembrane] + 0.382153 prot_G00349 [chloroplast] → [FA0200] FA 18:3;O2 [(9Z,11E,15Z)-(13S)-Hydroperoxyoctadeca-9,11,15-trienoate] [chloroplastMembrane]
   Genes: ATAre_6_1G64300
   Rhea 34495, 34496; KEGG R07869; MetaNetX MNXR111452

7. 13-lipoperoxidase (LOX_h_EXP_3), EC 1.13.11.12
   O2, oxygen [chloroplast] + [FA0101] FA 18:3(9Z,12Z,15Z) [chloroplastMembrane] + 0.372504 prot_G00920 [chloroplast] → [FA0200] FA 18:3;O2 [(9Z,11E,15Z)-(13S)-Hydroperoxyoctadeca-9,11,15-trienoate] [chloroplastMembrane]
   Genes: ATAre_6_3G40930
   Rhea 34495, 34496; KEGG R07869; MetaNetX MNXR111452

Genes: ATAre_6_5G41410, ATAre_6_3G34550, ATAre_6_3G34560, ATAre_6_3G34570, ATAre_6_1G59650, ATAre_6_1G64300, ATAre_6_3G40930